A KEGG organism pathway
Organism: Rhodococcus sp. M8 (Prokaryotes > Bacteria > Actinomycetota > Rhodococcus)
Derived from the reference map by orthology, which does not show that the pathway is active here.
Only part of this genome's gene assignments is listed here.

Reactions:
  3-Phospho-D-glyceroyl phosphate => D-Glyceraldehyde 3-phosphate. D-Glyceraldehyde 3-phosphate + Orthophosphate + NAD+ <=> 3-Phospho-D-glyceroyl phosphate + NADH + H+ (R01061, EC 1.2.1.12). Catalysed by glyceraldehyde 3-phosphate dehydrogenase (phosphorylating): gap (ISO16_02895).
  D-Glyceraldehyde 3-phosphate + Glycerone phosphate => D-Fructose 1,6-bisphosphate. D-Fructose 1,6-bisphosphate <=> Glycerone phosphate + D-Glyceraldehyde 3-phosphate (R01068, EC 4.1.2.13). Catalysed by fructose-bisphosphate aldolase, class II: fbaA (ISO16_10255).
  D-Fructose 1,6-bisphosphate => D-Fructose 6-phosphate. D-Fructose 1,6-bisphosphate + H2O <=> D-Fructose 6-phosphate + Orthophosphate (R00762, EC 3.1.3.11). Catalysed by fructose-1,6-bisphosphatase II: glpX (ISO16_25325).
  D-Fructose 6-phosphate + D-Glyceraldehyde 3-phosphate <=> D-Erythrose 4-phosphate + D-Xylulose 5-phosphate (R01067, EC 2.2.1.1). Catalysed by transketolase: ISO16_02965.
  D-Erythrose 4-phosphate + Glycerone phosphate => Sedoheptulose 1,7-bisphosphate. Sedoheptulose 1,7-bisphosphate <=> Glycerone phosphate + D-Erythrose 4-phosphate (R01829, EC 4.1.2.13). Catalysed by fructose-bisphosphate aldolase, class II: fbaA.
  D-Erythrose 4-phosphate + D-Fructose 6-phosphate => Sedoheptulose 7-phosphate + D-Glyceraldehyde 3-phosphate. Sedoheptulose 7-phosphate + D-Glyceraldehyde 3-phosphate <=> D-Erythrose 4-phosphate + D-Fructose 6-phosphate (R08575, EC 2.2.1.2). Catalysed by transaldolase: tal (ISO16_02960).
  Sedoheptulose 7-phosphate + D-Glyceraldehyde 3-phosphate <=> D-Ribose 5-phosphate + D-Xylulose 5-phosphate (R01641, EC 2.2.1.1). Catalysed by transketolase: ISO16_02965.
  Phosphoenolpyruvate => Oxaloacetate. Orthophosphate + Oxaloacetate <=> H2O + Phosphoenolpyruvate + CO2 (R00345, EC 4.1.1.31). Catalysed by phosphoenolpyruvate carboxylase: ppc (ISO16_02915).

Name of this pathway: Carbon fixation in photosynthetic organisms - Rhodococcus sp. M8
KEGG pathway rhmm00710
Class: Metabolism > Energy metabolism
